A KEGG organism pathway
Organism: Citrobacter pasteurii (Prokaryotes > Bacteria > Enterobacteria > Citrobacter)
Derived from the reference map by orthology, which does not show that the pathway is active here.

[Reaction sequence 1]
1. Sulfate => Adenylyl sulfate. ATP + Sulfate <=> Diphosphate + Adenylyl sulfate (R00529, EC 2.7.7.4). Catalysed by sulfate adenylyltransferase subunit 1: CUC49_14225; sulfate adenylyltransferase subunit 2: CUC49_14230.
2. Adenylyl sulfate => 3'-Phosphoadenylyl sulfate. ATP + Adenylyl sulfate <=> ADP + 3'-Phosphoadenylyl sulfate (R00509, EC 2.7.1.25). Catalysed by adenylylsulfate kinase: cysC (CUC49_14220).
3. 3'-Phosphoadenylyl sulfate => Sulfite. Thioredoxin + 3'-Phosphoadenylyl sulfate <=> Thioredoxin disulfide + Sulfite + Adenosine 3',5'-bisphosphate (R02021, EC 1.8.4.8). Catalysed by phosphoadenosine phosphosulfate reductase: CUC49_14240.
4. Sulfite => Hydrogen sulfide. Hydrogen sulfide + 3 NADP+ + 3 H2O <=> Sulfite + 3 NADPH + 3 H+ (R00858, EC 1.8.1.2). Catalysed by sulfite reductase (NADPH) flavoprotein alpha-component: cysJ (CUC49_14255); sulfite reductase (NADPH) hemoprotein beta-component: CUC49_14250.

[Further reactions]
  Hydrogen sulfide => L-Cysteine. O-Acetyl-L-serine + Hydrogen sulfide <=> L-Cysteine + Acetate (R00897, EC 2.5.1.47). Catalysed by cysteine synthase: cysK (CUC49_12445).
  Links Tetrathionate and Thiosulfate. Tetrathionate + 2 e- <=> 2 Thiosulfate (R10150). Catalysed by tetrathionate reductase subunit A: CUC49_06725; tetrathionate reductase subunit B: CUC49_06735; tetrathionate reductase subunit C: CUC49_06730.

This pathway is Sulfur cycle - Citrobacter pasteurii.
KEGG pathway cpar01320
Class: Pathway map

[Modules complete in this genome]
  Cysteine biosynthesis, serine => cysteine (M00021)
  Assimilatory sulfate reduction, sulfate => H2S (M00176)
